gapfilled (petemeng/metagenomics-best-practices): Sulfur metabolism
Organism: an organism or community that the file does not name
4 reactions and 3 genes.
The model file names no subsystems; reactions are grouped by the subsystem or pathway that their identifiers have in BiGG, VMH, KEGG or MetaCyc, so a group may be only a fragment of its pathway.

- Adenosine 5'-phosphosulfate + Reduced thioredoxin -> AMP + 2 H+ + Sulfite + Oxidized thioredoxin in the cytosol. Adenosine 5'-phosphosulfate reductase; (EC 1.8.4.10), encoded by SGB_002__k141_16170_41 or SGB_002__k141_29181_73.
- Adenosine 5'-phosphosulfate + Glutaredoxin (reduced) -> AMP + Glutaredoxin (oxidized) + 2 H+ + Sulfite in the cytosol. Adenosine 5  phosphosulfate reductase, encoded by SGB_002__k141_42102_17.
- Reduced FMN + O2 + Taurine -> Aminoacetaldehyde + FMN C17H19N4O9P + H2O + H+ + Sulfite in the cytosol. FMNH2 dependent monooxygenase, no gene assigned.
- Aminoacetaldehyde + H2O + NAD+ <-> Glycine + 2 H+ + NADH in the cytosol. Aminoacetaldehyde oxidation, no gene assigned.

Genes: SGB_002__k141_16170_41, SGB_002__k141_29181_73, SGB_002__k141_42102_17